C_beijerinckii_13821 (DriesClose/Validation-PaRMMoSaHN): 4-coumarate degradation (aerobic)
Organism: an organism or community that the file does not name
3 reactions and 4 genes.

- ATP + CoA + Ferulate => PPi + H+ + AMP + Feruloyl-CoA in the cytosol. Ferulate:CoA ligase (AMP-forming) (EC 6.2.1.34), encoded by EGBHEG_01720. KEGG R02194; MetaNetX MNXR99582.
- H2O + NAD + Vanillin => 2 H+ + NADH + Vanillate in the cytosol. vanillin:NAD oxidoreductase (EC 1.2.1.67), encoded by EGBHEG_04120 or EGBHEG_26430 or EGBHEG_26450. KEGG R05699; MetaNetX MNXR105208.
- H2O + NAD + Protocatechualdehyde <=> H+ + NADH + Protocatechuate in the cytosol. Vanillin: NAD oxidoreductase (34dhbald) (EC 1.2.1.67), encoded by EGBHEG_04120 or EGBHEG_26430 or EGBHEG_26450.